AGORA2 Enterococcus faecium UAA1019: Glyoxylate and dicarboxylate metabolism
Organism: Enterococcus faecium UAA1019
3 reactions and 2 genes.

- H+ + (S)-lactaldehyde + NADH <=> (S)-propane-1,2-diol + NAD+ in the cytosol. lacaldehyde reductase (S-propane-1,2-diol forming) (EC 1.1.1.77), encoded by U9Q_RS04890.
- 2-Hydroxy-3-oxopropanoate + H+ + NADH => D-glycerate + NAD+ in the cytosol. tartronate semialdehyde reductase irreversible, encoded by U9Q_RS06070.
- 2-Hydroxy-3-oxopropanoate + H+ + NADPH <=> D-glycerate + NADP+ in the cytosol. tartronate semialdehyde reductase, NADP (EC 1.1.1.60), encoded by U9Q_RS06070.